One carbon pool by folate in Chlamydomonas reinhardtii
Subsystem of Chlamydomonas_reinhardtii_SEED_model (dengxiao01/model_contorl), a genome-scale metabolic model of Chlamydomonas reinhardtii. It holds 14 reactions and 9 genes.
The model file names no subsystems; reactions are grouped by the subsystem or pathway that their identifiers have in BiGG, VMH, KEGG or MetaCyc, so a group may be only a fragment of its pathway.

- NADP + Tetrahydrofolate <-> NADPH + H+ + Dihydrofolate in the cytosol_0. 5,6,7,8-Tetrahydrofolate:NADP+ oxidoreductase (EC 1.5.1.3), encoded by Cre17.g715900.t1.2.
- NADP + Tetrahydrofolate <-> NADPH + H+ + Dihydrofolate in the mitochondria_0. 5,6,7,8-Tetrahydrofolate:NADP+ oxidoreductase (EC 1.5.1.3), encoded by Cre17.g715900.t1.2.
- ATP + Formate + Tetrahydrofolate <-> ADP + Phosphate + 10-Formyltetrahydrofolate in the cytosol_0. Formate:tetrahydrofolate ligase (ADP-forming) (EC 6.3.4.3), encoded by Cre13.g566000.t1.2.
- H2O + 5-10-Methenyltetrahydrofolate <-> H+ + 10-Formyltetrahydrofolate in the cytosol_0. 5,10-Methenyltetrahydrofolate 5-hydrolase(decyclizing) (EC 3.5.4.9), encoded by Cre03.g182450.t1.2 or Cre17.g698450.t1.2.
- NADP + 5-10-Methylenetetrahydrofolate <-> NADPH + 5-10-Methenyltetrahydrofolate in the stroma_0. 5,10-methylenetetrahydrofolate:NADP+ oxidoreductase (EC 1.5.1.5), encoded by Cre03.g182450.t1.2 or Cre17.g698450.t1.2.
- H2O + 5-10-Methenyltetrahydrofolate <-> H+ + 10-Formyltetrahydrofolate in the stroma_0. 5,10-Methenyltetrahydrofolate 5-hydrolase(decyclizing) (EC 3.5.4.9), encoded by Cre03.g182450.t1.2 or Cre17.g698450.t1.2.
- H2O + 5-10-Methenyltetrahydrofolate <-> H+ + 5-Formyltetrahydrofolate in the stroma_0. S Aminomethyldihydrolipoylprotein 6S tetrahydrofolate aminomethyltransferase ammonia forming d0 (EC 2.1.2.10), encoded by Cre09.g411900.t1.1 or Cre06.g293950.t1.2 or Cre16.g664550.t1.2.
- NADP + 5-10-Methylenetetrahydrofolate <-> NADPH + 5-10-Methenyltetrahydrofolate in the mitochondria_0. 5,10-methylenetetrahydrofolate:NADP+ oxidoreductase (EC 1.5.1.5), encoded by Cre03.g182450.t1.2 or Cre17.g698450.t1.2.
- H2O + 5-10-Methenyltetrahydrofolate <-> H+ + 10-Formyltetrahydrofolate in the mitochondria_0. 5,10-Methenyltetrahydrofolate 5-hydrolase(decyclizing) (EC 3.5.4.9), encoded by Cre03.g182450.t1.2 or Cre17.g698450.t1.2.
- H2O + 5-10-Methenyltetrahydrofolate <-> H+ + 5-Formyltetrahydrofolate in the mitochondria_0. S Aminomethyldihydrolipoylprotein 6S tetrahydrofolate aminomethyltransferase ammonia forming m0 (EC 2.1.2.10), encoded by Cre09.g411900.t1.1 or Cre06.g293950.t1.2 or Cre16.g664550.t1.2.
- ATP + 5-Formyltetrahydrofolate -> ADP + Phosphate + 5-10-Methenyltetrahydrofolate in the mitochondria_0. 5-Formyltetrahydrofolate cyclo-ligase (ADP-forming) (EC 6.3.3.2), encoded by Cre09.g403293.t1.1.
- NAD + 5-Methyltetrahydrofolate <-> NADH + H+ + 5-10-Methylenetetrahydrofolate in the cytosol_0. 5-methyltetrahydrofolate:NAD+ oxidoreductase (EC 1.5.1.20), encoded by Cre10.g433600.t1.2.
- NADP + 5-10-Methylenetetrahydrofolate <-> NADPH + 5-10-Methenyltetrahydrofolate in the cytosol_0. 5,10-methylenetetrahydrofolate:NADP+ oxidoreductase (EC 1.5.1.5), encoded by Cre03.g182450.t1.2 or Cre17.g698450.t1.2.
- H2O + 5-10-Methenyltetrahydrofolate <-> H+ + 5-Formyltetrahydrofolate in the cytosol_0. S Aminomethyldihydrolipoylprotein 6S tetrahydrofolate aminomethyltransferase ammonia forming (EC 2.1.2.10), encoded by Cre09.g411900.t1.1 or Cre06.g293950.t1.2 or Cre16.g664550.t1.2.